EMBL GEMs Actinomyces urogenitalis DSM 15434: genome-scale metabolic model of Actinomyces urogenitalis DSM 15434
Built automatically with CarveMe from the RefSeq genome (Machado et al. 2018, PMID 30192979).

The model has 1111 reactions, 836 metabolites and 544 genes. Metabolites by compartment: cytosol 581, extracellular space 129, periplasm 126.
The model file names no subsystems; reactions are grouped by the subsystem or pathway that their identifiers have in BiGG, VMH, KEGG or MetaCyc, so a group may be only a fragment of its pathway.

Subsystems (reactions, genes):
- Exchange and demand reactions: 129, 0
- Transport, Inner Membrane: 86, 36
- Alternate Carbon Metabolism: 79, 62
- Cofactor and Prosthetic Group Biosynthesis: 70, 57
- Nucleotide Salvage Pathway: 69, 37
- Glycerophospholipid metabolism: 66, 11
- Transport: 65, 62
- Cell Envelope Biosynthesis: 54, 30
- Transport, Outer Membrane Porin: 37, 1
- Transport, extracellular: 29, 21
- Inorganic Ion Transport and Metabolism: 25, 15
- Purine and Pyrimidine Biosynthesis: 24, 24
- Glycolysis / Gluconeogenesis: 24, 30
- Tyrosine, Tryptophan, and Phenylalanine Metabolism: 19, 17
- Valine, leucine, and isoleucine metabolism: 18, 13
- Arginine and proline metabolism: 18, 15
- Methionine Metabolism: 17, 10
- Oxidative Phosphorylation: 14, 17
- Folate Metabolism: 14, 10
- Murein Recycling: 13, 3
- Threonine and Lysine Metabolism: 12, 14
- Pyruvate metabolism: 11, 8
- Glycine and Serine Metabolism: 11, 14
- Pentose phosphate pathway: 11, 12
- Citric Acid Cycle: 10, 11
- Histidine metabolism: 10, 9
- Reactions with no subsystem: 10, 6
- Carbohydrates and related molecules: 8, 4
- Murein Biosynthesis: 8, 5
- Cysteine Metabolism: 7, 7
- 4 hydroxyphenylacetate catabolism: 6, 2
- Alanine and Aspartate Metabolism: 6, 6
- Transport, Outer Membrane: 5, 1
- Fatty Acid Metabolism: 5, 0
- Starch and sucrose metabolism: 4, 5
- Polyprenyl Metabolism: 4, 1
- Pyrimidine metabolism: 4, 2
- Fatty acid activation: 4, 3
- Galactose metabolism: 4, 2
- Anaplerotic Reactions: 4, 4
- Lipopolysaccharide Biosynthesis / Recycling: 4, 0
- Energy Metabolism: 3, 3
- Central Metabolism: 3, 7
- Mannan Metabolism: 3, 1
- NAD Metabolism: 3, 1
- Amino Acid Metabolism: 3, 2
- Tyrosine metabolism: 2, 1
- Nucleotide Metabolism: 2, 2
- Purine metabolism: 2, 1
- TCA cycle: 2, 2
- Glycerolipid metabolism: 2, 4
- Redox Metabolism: 2, 7
- Methylglyoxal Metabolism: 2, 3
- Sulfur metabolism: 2, 0
- Aromatic Compound degradation: 2, 0
- Nitrogen metabolism: 2, 2
- Secondary transporters: 2, 0
- Glucan Metabolism: 2, 2
- Glutamate metabolism: 2, 2
- Glycine, serine, alanine, and threonine metabolism: 2, 2
- Vitamins and Cofactor Biosynthesis: 2, 2
- Propanoate metabolism: 2, 2
- Biomass and maintenance functions: 2, 3
- Gluconeogenesis: 2, 1
- Pentose and glucuronate interconversions: 2, 2
- Fructose and mannose metabolism: 2, 2
- Xylan Metabolism: 2, 2
- Membrane Lipid Metabolism: 1, 0
- Aminosugars metabolism: 1, 1
- Carbohydrate Metabolism: 1, 1
- Nucleotides: 1, 1
- IMP Biosynthesis: 1, 2
- Ubiquinone Biosynthesis: 1, 1
- Folate biosynthesis: 1, 0
- UTP/CTP de novo Synthesis: 1, 1
- Valine, leucine and isoleucine degradation: 1, 0
- Fatty Acid Degradation: 1, 1
- Phosphate and sulfur: 1, 0
- Membrane bioenergetics: 1, 1
- Glycine, serine and threonine metabolism: 1, 1
- One carbon pool by folate: 1, 2
- Putative Transporters: 1, 1
- Glyoxylate Metabolism: 1, 2
- Butanoate metabolism: 1, 1
- Channel-type facilitator: 1, 4
- Laminarine Metabolism: 1, 2
- 1 2 Propanediol Catabolism: 1, 1
- Inositol Metabolism: 1, 1
- Nicotinate and nicotinamide metabolism: 1, 1
- Nitrite metabolism: 1, 1
- Respiration: 1, 1
- CoA Biosynthesis: 1, 1
- ATP-driven transport: 1, 0
- Raffinose Metabolism: 1, 2
- Alternate Carbon source: 1, 1
- Cofactor Metabolism: 1, 1
- Amino acids and related molecules: 1, 1
- Oxidoreduction of electron transfer metabolites: 1, 0
- Lipopolysaccharide biosynthesis: 1, 1
- Cofactor and Prosthetic Group Metabolism: 1, 2
- Nucleotide interconversion: 1, 0
- Tryptophan metabolism: 1, 2
- Aminosugar metabolism: 1, 1

Biomass reaction Biomass reaction: 0.000215957 10-Formyltetrahydrofolate + 0.497466 L-Alanine + 0.000215957 S-Adenosyl-L-methionine + 0.286451 L-Arginine + 0.233442 L-Asparagine + 0.233442 L-Aspartate + 52.4155 ATP + 0.00504062 Calcium + 0.00504062 Chloride + 0.000557809 Coenzyme A + 9.68419e-05 Co2+ + 0.129292 CTP + 0.000686609 Cu2+ + 0.0886878 L-Cysteine + 0.0253397 DATP + 0.0261638 DCTP + 0.0261638 DGTP + 0.0253397 DTTP + 0.000215957 Flavin adenine dinucleotide oxidized + 0.00650293 Fe2+ + 0.00756142 Fe3+ + 0.254849 L-Glutamine + 0.254849 L-Glutamate + 0.59329 Glycine + 0.208303 GTP + 47.0666 H2O + 0.0917461 L-Histidine + 0.281354 L-Isoleucine + 0.189029 Potassium + 0.436303 L-Leucine + 0.332324 L-Lysine + 0.148832 L-Methionine + 0.00840103 Magnesium + 0.000215957 5,10-Methylenetetrahydrofolate + 0.000669178 Mn2+ + 9.68419e-05 Menaquinol 8 + 0.00177318 Nicotinamide adenine dinucleotide + 0.000432883 Nicotinamide adenine dinucleotide phosphate + 0.179414 L-Phenylalanine + 0.214074 L-Proline + 0.000215957 Pyridoxal 5'-phosphate + 0.000215957 Riboflavin + 0.208977 L-Serine + 0.004201 Sulfate + 0.000215957 5,6,7,8-Tetrahydrofolate + 0.000215957 Thiamine diphosphate + 0.245675 L-Threonine + 0.0550478 L-Tryptophan + 0.133541 L-Tyrosine + 0.0968419 Undecaprenyl-diphospho-N-acetylmuramoyl-(N-acetylglucosamine)-L-ala-D-glu-meso-2,6-diaminopimeloyl-D-ala-D-ala + 0.139553 UTP + 0.409798 L-Valine + 0.000330231 Zinc => 52.2462 ADP + 52.2462 H+ + 52.242 Phosphate + 0.749462 Diphosphate